One subsystem of KBase model GCF_000504125.1, a genome-scale metabolic model of Enterococcus mundtii QU 25: 46 reactions and 13 genes.
The model file names no subsystems; reactions are grouped by the subsystem or pathway that their identifiers have in BiGG, VMH, KEGG or MetaCyc, so a group may be only a fragment of its pathway.

1. diacylglycerol kinase (n-C14:1), EC 2.7.1.107
   ATP + 1,2-Diacyl-sn-glycerol ditetradec-7-enoyl ⇌ ADP + 1,2-ditetradec-7-enoyl-sn-glycerol 3-phosphate  (cytosol)
   Genes: EMQU_RS09355

2. CDP-diacylglycerol synthetase (n-C14:1), EC 2.7.7.41
   CTP + 1,2-ditetradec-7-enoyl-sn-glycerol 3-phosphate ⇌ PPi + H+ + CDP-1,2-ditetradec-7-enoylglycerol  (cytosol)
   Genes: EMQU_RS08245

3. Phosphatidylglycerol synthase (n-C14:1), EC 2.7.8.5
   Glycerol-3-phosphate + CDP-1,2-ditetradec-7-enoylglycerol ⇌ CMP + Phosphatidylglycerophosphate ditetradec-7-enoyl  (cytosol)
   Genes: EMQU_RS13510 and EMQU_RS01810

4. Glycerophosphodiester phosphodiesterase (Glycerophosphoglycerol), EC 3.1.4.46
   H2O + Glycerophosphoglycerol → H+ + Glycerol-3-phosphate + Glycerol  (cytosol)
   Genes: EMQU_RS03480

5. sn-Glycerol-3-phosphate:oxygen 2-oxidoreductase, EC 1.1.3.21
   O2 + Glycerol-3-phosphate → H2O2 + Glycerone-phosphate  (cytosol)
   Genes: EMQU_RS01755

6. sn-Glycerol-3-phosphate:NADP+ 2-oxidoreductase, EC 1.1.1.94
   NADP + Glycerol-3-phosphate ⇌ NADPH + H+ + Glycerone-phosphate  (cytosol)
   Genes: EMQU_RS09515 and EMQU_RS03170

7. sn-Glycerol-3-phosphate:NAD+ 2-oxidoreductase, EC 1.1.1.8, 1.1.1.94
   NAD + Glycerol-3-phosphate ⇌ NADH + H+ + Glycerone-phosphate  (cytosol)
   Genes: EMQU_RS09515 and EMQU_RS03170

8. glycerol-3-phosphate acyltransferase (C18:0), EC 2.3.1.15
   H+ + Glycerol-3-phosphate + Octadecanoyl-ACP → ACP + 1-octadecanoyl-sn-glycerol 3-phosphate  (cytosol)
   Genes: EMQU_RS00595 and EMQU_RS05525

9. 1-octadecanoyl-sn-glycerol 3-phosphate O-acyltransferase (n-C18:0), EC 2.3.1.51
   2 H+ + Octadecanoyl-ACP + 1-octadecanoyl-sn-glycerol 3-phosphate → ACP + 1,2-dioctadecanoyl-sn-glycerol 3-phosphate  (cytosol)
   Genes: EMQU_RS12555

10. CDP-diacylglycerol synthetase (n-C18:0), EC 2.7.7.41
   CTP + 1,2-dioctadecanoyl-sn-glycerol 3-phosphate ⇌ PPi + H+ + CDP-1,2-dioctadecanoylglycerol  (cytosol)
   Genes: EMQU_RS08245

11. Phosphatidylglycerol synthase (n-C18:0), EC 2.7.8.5
   Glycerol-3-phosphate + CDP-1,2-dioctadecanoylglycerol ⇌ CMP + Phosphatidylglycerophosphate dioctadecanoyl  (cytosol)
   Genes: EMQU_RS13510 and EMQU_RS01810

12. phosphatidylglycerol phosphate phosphatase (n-C18:0), EC 3.1.3.27
   H2O + Phosphatidylglycerophosphate dioctadecanoyl → Phosphate + H+ + Phosphatidylglycerol dioctadecanoyl  (cytosol)

13. Phosphatidylserine syntase (n-C18:0), EC 2.7.8.8
   L-Serine + CDP-1,2-dioctadecanoylglycerol → CMP + 2 H+ + phosphatidylserine dioctadecanoyl  (cytosol)

14. Phosphatidylserine decarboxylase (n-C18:0), EC 4.1.1.65
   2 H+ + phosphatidylserine dioctadecanoyl → CO2 + phosphatidylethanolamine dioctadecanoyl  (cytosol)

15. diacylglycerol kinase (n-C18:0), EC 2.7.1.107
   ATP + 1,2-Diacyl-sn-glycerol dioctadecanoyl ⇌ ADP + 1,2-dioctadecanoyl-sn-glycerol 3-phosphate  (cytosol)
   Genes: EMQU_RS09355

16. Phosphatidylglycerol synthase (n-C16:0), EC 2.7.8.5
   Glycerol-3-phosphate + CDP-1,2-dihexadecanoylglycerol ⇌ CMP + Phosphatidylglycerophosphate dihexadecanoyl  (cytosol)
   Genes: EMQU_RS13510 and EMQU_RS01810

17. Phosphatidylglycerol synthase (n-C18:1), EC 2.7.8.5
   Glycerol-3-phosphate + CDP-1,2-dioctadec-11-enoylglycerol ⇌ CMP + Phosphatidylglycerophosphate dioctadec-11-enoyl  (cytosol)
   Genes: EMQU_RS13510 and EMQU_RS01810

18. glycerol-3-phosphate acyltransferase (C12:0), EC 2.3.1.15
   Glycerol-3-phosphate + Dodecanoyl-ACP → ACP + 1-dodecanoyl-sn-glycerol 3-phosphate  (cytosol)
   Genes: EMQU_RS00595 and EMQU_RS05525

19. 1-tetradecanoyl-sn-glycerol 3-phosphate O-acyltransferase (n-C12:0), EC 2.3.1.51
   H+ + Dodecanoyl-ACP + 1-dodecanoyl-sn-glycerol 3-phosphate → ACP + 1,2-didodecanoyl-sn-glycerol 3-phosphate  (cytosol)
   Genes: EMQU_RS12555

20. CDP-diacylglycerol synthetase (n-C12:0), EC 2.7.7.41
   CTP + 1,2-didodecanoyl-sn-glycerol 3-phosphate ⇌ PPi + H+ + CDP-1,2-didodecanoylglycerol  (cytosol)
   Genes: EMQU_RS08245

21. Phosphatidylglycerol synthase (n-C12:0), EC 2.7.8.5
   Glycerol-3-phosphate + CDP-1,2-didodecanoylglycerol ⇌ CMP + Phosphatidylglycerophosphate didodecanoyl  (cytosol)
   Genes: EMQU_RS13510 and EMQU_RS01810

22. diacylglycerol kinase (n-C12:0), EC 2.7.1.107
   ATP + 1,2-Diacyl-sn-glycerol didodecanoyl ⇌ ADP + 1,2-didodecanoyl-sn-glycerol 3-phosphate  (cytosol)
   Genes: EMQU_RS09355

23. glycerol-3-phosphate acyltransferase (C14:0), EC 2.3.1.15
   Glycerol-3-phosphate + Myristoyl-ACP → ACP + 1-tetradecanoyl-sn-glycerol 3-phosphate  (cytosol)
   Genes: EMQU_RS00595 and EMQU_RS05525

24. 1-tetradecanoyl-sn-glycerol 3-phosphate O-acyltransferase (n-C14:0), EC 2.3.1.51
   H+ + Myristoyl-ACP + 1-tetradecanoyl-sn-glycerol 3-phosphate → ACP + 1,2-ditetradecanoyl-sn-glycerol 3-phosphate  (cytosol)
   Genes: EMQU_RS12555

25. CDP-diacylglycerol synthetase (n-C14:0), EC 2.7.7.41
   CTP + 1,2-ditetradecanoyl-sn-glycerol 3-phosphate ⇌ PPi + H+ + CDP-1,2-ditetradecanoylglycerol  (cytosol)
   Genes: EMQU_RS08245

26. Phosphatidylglycerol synthase (n-C14:0), EC 2.7.8.5
   Glycerol-3-phosphate + CDP-1,2-ditetradecanoylglycerol ⇌ CMP + Phosphatidylglycerophosphate ditetradecanoyl  (cytosol)
   Genes: EMQU_RS13510 and EMQU_RS01810

27. diacylglycerol kinase (n-C14:0), EC 2.7.1.107
   ATP + 1,2-Diacyl-sn-glycerol ditetradecanoyl ⇌ ADP + 1,2-ditetradecanoyl-sn-glycerol 3-phosphate  (cytosol)
   Genes: EMQU_RS09355

28. glycerol-3-phosphate acyltransferase (C18:1), EC 2.3.1.15
   2 H+ + Glycerol-3-phosphate + Octadecenoyl-ACP → ACP + 1-octadec-11-enoyl-sn-glycerol 3-phosphate  (cytosol)
   Genes: EMQU_RS00595 and EMQU_RS05525

29. 1-octadec-7-enoyl-sn-glycerol 3-phosphate O-acyltransferase (n-C18:1), EC 2.3.1.51
   H+ + Octadecenoyl-ACP + 1-octadec-11-enoyl-sn-glycerol 3-phosphate → ACP + 1,2-dioctadec-11-enoyl-sn-glycerol 3-phosphate  (cytosol)
   Genes: EMQU_RS12555

30. diacylglycerol kinase (n-C18:1), EC 2.7.1.107
   ATP + 1,2-Diacyl-sn-glycerol dioctadec-11-enoyl ⇌ ADP + 1,2-dioctadec-11-enoyl-sn-glycerol 3-phosphate  (cytosol)
   Genes: EMQU_RS09355

31. CDP-diacylglycerol synthetase (n-C18:1), EC 2.7.7.41
   CTP + 1,2-dioctadec-11-enoyl-sn-glycerol 3-phosphate ⇌ PPi + H+ + CDP-1,2-dioctadec-11-enoylglycerol  (cytosol)
   Genes: EMQU_RS08245

32. glycerol-3-phosphate acyltransferase (C14:1), EC 2.3.1.15
   2 H+ + Glycerol-3-phosphate + Tetradecenoyl-ACP → ACP + 1-tetradec-7-enoyl-sn-glycerol 3-phosphate  (cytosol)
   Genes: EMQU_RS00595 and EMQU_RS05525

33. 1-tetradec-7-enoyl-sn-glycerol 3-phosphate O-acyltransferase (n-C14:1), EC 2.3.1.51
   H+ + Tetradecenoyl-ACP + 1-tetradec-7-enoyl-sn-glycerol 3-phosphate → ACP + 1,2-ditetradec-7-enoyl-sn-glycerol 3-phosphate  (cytosol)
   Genes: EMQU_RS12555

34. glycerol-3-phosphate acyltransferase (C16:1), EC 2.3.1.15
   2 H+ + Glycerol-3-phosphate + Hexadecenoyl-ACP → ACP + 1-hexadec-9-enoyl-sn-glycerol 3-phosphate  (cytosol)
   Genes: EMQU_RS00595 and EMQU_RS05525

35. 1-hexadec-7-enoyl-sn-glycerol 3-phosphate O-acyltransferase (n-C16:1), EC 2.3.1.51
   H+ + Hexadecenoyl-ACP + 1-hexadec-9-enoyl-sn-glycerol 3-phosphate → ACP + 1,2-dihexadec-9-enoyl-sn-glycerol 3-phosphate  (cytosol)
   Genes: EMQU_RS12555

36. CDP-diacylglycerol synthetase (n-C16:1), EC 2.7.7.41
   CTP + 1,2-dihexadec-9-enoyl-sn-glycerol 3-phosphate ⇌ PPi + H+ + CDP-1,2-dihexadec-9-enoylglycerol  (cytosol)
   Genes: EMQU_RS08245

37. Phosphatidylglycerol synthase (n-C16:1), EC 2.7.8.5
   Glycerol-3-phosphate + CDP-1,2-dihexadec-9-enoylglycerol ⇌ CMP + Phosphatidylglycerophosphate dihexadec-9-enoyl  (cytosol)
   Genes: EMQU_RS13510 and EMQU_RS01810

38. diacylglycerol kinase (n-C16:1), EC 2.7.1.107
   ATP + 1,2-Diacyl-sn-glycerol dihexadec-9-enoyl ⇌ ADP + 1,2-dihexadec-9-enoyl-sn-glycerol 3-phosphate  (cytosol)
   Genes: EMQU_RS09355

39. glycerol-3-phosphate acyltransferase (C16:0), EC 2.3.1.15
   2 H+ + Glycerol-3-phosphate + Palmitoyl-ACP → ACP + 1-hexadecanoyl-sn-glycerol 3-phosphate  (cytosol)
   Genes: EMQU_RS00595 and EMQU_RS05525

40. 1-hexadecanoyl-sn-glycerol 3-phosphate O-acyltransferase (n-C16:0), EC 2.3.1.51
   H+ + Palmitoyl-ACP + 1-hexadecanoyl-sn-glycerol 3-phosphate → ACP + 1,2-dihexadecanoyl-sn-glycerol 3-phosphate  (cytosol)
   Genes: EMQU_RS12555

41. diacylglycerol kinase (n-C16:0), EC 2.7.1.107
   ATP + 1,2-Diacyl-sn-glycerol dihexadecanoyl ⇌ ADP + 1,2-dihexadecanoyl-sn-glycerol 3-phosphate  (cytosol)
   Genes: EMQU_RS09355

42. CDP-diacylglycerol synthetase (n-C16:0), EC 2.7.7.41
   CTP + 1,2-dihexadecanoyl-sn-glycerol 3-phosphate ⇌ PPi + H+ + CDP-1,2-dihexadecanoylglycerol  (cytosol)
   Genes: EMQU_RS08245

43. CTP:sn-glycerol-3-phosphate cytidylyltransferase, EC 2.7.7.39
   CTP + Glycerol-3-phosphate → PPi + CDPglycerol  (cytosol)

44. sn-Glycero-3-phosphocholine glycerophosphohydrolase, EC 3.1.4.2, 3.1.4.46
   H2O + Glycerophosphocholine → H+ + Glycerol-3-phosphate + Choline  (cytosol)
   Genes: EMQU_RS03480

45. sn-Glycero-3-phosphoethanolamine glycerophosphohydrolase, EC 3.1.4.2, 3.1.4.46
   H2O + Glycerophosphoethanolamine → H+ + Glycerol-3-phosphate + Aminoethanol  (cytosol)
   Genes: EMQU_RS03480

46. ethanolamine ammonia-lyase (acetaldehyde-forming), EC 4.3.1.7
   Aminoethanol → NH3 + Acetaldehyde  (cytosol)
   Genes: EMQU_RS10785 or EMQU_RS10780

Genes: EMQU_RS12555, EMQU_RS10785, EMQU_RS10780, EMQU_RS09355, EMQU_RS08245, EMQU_RS03480, EMQU_RS01755, EMQU_RS09515, EMQU_RS03170, EMQU_RS00595, EMQU_RS05525, EMQU_RS13510, EMQU_RS01810

Subsystem: Glycerophospholipid metabolism